Metabolic pathways - Burkholderia pseudomallei A79A (part 9 of 10)
KEGG pathway bpso01100
Organism: Burkholderia pseudomallei A79A (Prokaryotes > Bacteria > Betaproteobacteria > Burkholderia)
The steps and any description are KEGG's general ones. This genome's genes are matched to them by orthology.

## Further reactions
4-Guanidinobutanoate <=> 4-Aminobutanoate. 4-Guanidinobutanoate + H2O <=> 4-Aminobutanoate + Urea (R01990, EC 3.5.3.7). Catalysed by guanidinobutyrase: speB (X996_6053).
D-Arginine <=> 5-Guanidino-2-oxopentanoate. D-Arginine + 2-Oxo acid <=> 5-Guanidino-2-oxopentanoate + D-Amino acid (R02924, EC 2.6.1.21). Catalysed by D-alanine transaminase: X996_269.
Indole <=> L-Tryptophan. L-Serine + Indole <=> L-Tryptophan + H2O (R00674, EC 4.2.1.20). Catalysed by tryptophan synthase alpha chain: trpA; tryptophan synthase beta chain: trpB.
3-Dehydroshikimate <=> Shikimate. Shikimate + NAD+ <=> 3-Dehydroshikimate + NADH + H+ (R06847, EC 1.1.1.24). Catalysed by quinate/shikimate dehydrogenase (NAD+): X996_4775.
Pyridoxal phosphate <=> Pyridoxamine phosphate. Pyridoxamine phosphate + H2O + Oxygen <=> Pyridoxal phosphate + Ammonia + Hydrogen peroxide (R00277, EC 1.4.3.5). Catalysed by pyridoxamine 5'-phosphate oxidase: pdxH.
Pyridoxamine phosphate <=> Pyridoxamine. ATP + Pyridoxamine <=> ADP + Pyridoxamine phosphate (R02493, EC 2.7.1.35). Catalysed by pyridoxine kinase: X996_1762.
D-Gluconic acid <=> D-Glucono-1,5-lactone. D-Glucono-1,5-lactone + H2O <=> D-Gluconic acid (R01519, EC 3.1.1.17). Catalysed by gluconolactonase: X996_5106.
D-Glucono-1,5-lactone <=> D-Glucose. D-Glucose + Quinone <=> D-Glucono-1,5-lactone + Hydroquinone (R00305, EC 1.1.5.9). Catalysed by glucose dehydrogenase: X996_4216.
D-Gluconic acid <=> 6-Phospho-D-gluconate. ATP + D-Gluconic acid <=> ADP + 6-Phospho-D-gluconate (R01737, EC 2.7.1.12). Catalysed by gluconokinase: X996_1226.
O-Phospho-L-serine <=> L-Cysteine. O-Phospho-L-serine + Hydrogen sulfide <=> L-Cysteine + Orthophosphate (R07274, EC 2.5.1.47). Catalysed by cysteine synthase: X996_4287.
O-Phospho-L-serine <=> S-Sulfo-L-cysteine. O-Phospho-L-serine + Thiosulfate <=> S-Sulfo-L-cysteine + Orthophosphate (R12092, EC 2.8.5.1). Catalysed by S-sulfo-L-cysteine synthase (3-phospho-L-serine-dependent): X996_2431.
Thiamine <=> 5-(2-Hydroxyethyl)-4-methylthiazole. Thiamine + Pyridine <=> Heteropyrithiamine + 5-(2-Hydroxyethyl)-4-methylthiazole (R02863, EC 2.5.1.2). Catalysed by thiamine pyridinylase: X996_4304.
Androsta-1,4-diene-3,17-dione <=> 9alpha-Hydroxyandrosta-1,4-diene-3,17-dione. Androsta-1,4-diene-3,17-dione + 2 Reduced ferredoxin + 2 H+ + Oxygen <=> 9alpha-Hydroxyandrosta-1,4-diene-3,17-dione + 2 Oxidized ferredoxin + H2O (R09860, EC 1.14.15.30). Catalysed by 3-ketosteroid 9alpha-monooxygenase subunit A: X996_4235.
Thymine <=> Thymidine. Thymidine + Orthophosphate <=> Thymine + 2-Deoxy-D-ribose 1-phosphate (R01570, EC 2.4.2.4). Catalysed by thymidine phosphorylase: deoA (X996_5573).
dTTP <=> dTMP. dTTP + H2O <=> dTMP + Diphosphate (R11323, EC 3.6.1.-). Catalysed by nucleoside triphosphate pyrophosphatase: maf.
Thymidine <=> dTMP. dTMP + H2O <=> Thymidine + Orthophosphate (R01569, EC 3.1.3.5). Catalysed by 5'/3'-nucleotidase: surE.
7,8-Diaminononanoate <=> 8-Amino-7-(carboxyamino)nonanoate. 7,8-Diaminononanoate + CO2 <=> 8-Amino-7-(carboxyamino)nonanoate (R12933, EC 6.3.3.3). Catalysed by dethiobiotin synthetase: bioD.
3-Hydroxypimeloyl-CoA <=> 3-Oxopimeloyl-CoA. 3-Hydroxypimeloyl-CoA + NAD+ <=> 3-Oxopimeloyl-CoA + NADH + H+ (R05305, EC 1.1.1.35). Catalysed by 3-hydroxyacyl-CoA dehydrogenase / enoyl-CoA hydratase / 3-hydroxybutyryl-CoA epimerase: X996_614; 3-hydroxyacyl-CoA dehydrogenase: X996_2128, X996_259, X996_51.
3-Oxopimeloyl-CoA <=> Glutaryl-CoA. 3-Oxopimeloyl-CoA + CoA <=> Glutaryl-CoA + Acetyl-CoA (R05586, EC 2.3.1.16). Catalysed by acetyl-CoA acyltransferase: X996_2130, X996_50.
Biotin <=> Biotinyl-5'-AMP. ATP + Biotin <=> Diphosphate + Biotinyl-5'-AMP (R01074, EC 6.3.4.15). Catalysed by BirA family transcriptional regulator, biotin operon repressor / biotin---[acetyl-CoA-carboxylase] ligase: X996_280.
Biotinyl-5'-AMP <=> Holo-[carboxylase]. Biotinyl-5'-AMP + Apo-[carboxylase] <=> AMP + Holo-[carboxylase] (R05145, EC 6.3.4.15). Catalysed by BirA family transcriptional regulator, biotin operon repressor / biotin---[acetyl-CoA-carboxylase] ligase: X996_280.
(S)-Allantoin <=> (R)(-)-Allantoin (R03925, EC 5.1.99.3). Catalysed by allantoin racemase: X996_2057.
(S)-Ureidoglycolate <=> Urea. (S)-Ureidoglycolate <=> Glyoxylate + Urea (R00776, EC 4.3.2.3). Catalysed by ureidoglycolate lyase: X996_1211, X996_2061.
Urea <=> Urea-1-carboxylate. ATP + Urea + HCO3- <=> ADP + Orthophosphate + Urea-1-carboxylate (R00774, EC 6.3.4.6). Catalysed by urea/guanidine carboxylase: X996_4935.
Urea <=> HCO3-. Urea + 2 H2O <=> HCO3- + 2 Ammonia (R13420, EC 3.5.1.5). Catalysed by urease subunit alpha: ureC (X996_1501); urease subunit beta: ureB (X996_1502); urease subunit gamma: ureA (X996_1503).
HCO3- <=> CO2. HCO3- + H+ <=> CO2 + H2O (R10092, EC 4.2.1.1). Catalysed by carbonic anhydrase: cynT (X996_1206), X996_3014, X996_306.
alpha-Maltose 1-phosphate <=> Amylose. alpha-Maltose 1-phosphate + Amylose(n) <=> Orthophosphate + Amylose(n+2) (R09994, EC 2.4.99.16). Catalysed by starch synthase (maltosyl-transferring): X996_2801.
Starch <=> alpha-D-Glucose. Starch + H2O <=> D-Glucose + Starch (R01790, EC 3.2.1.3). Catalysed by glucoamylase: cga.
Starch <=> Dextrin. Starch <=> Dextrin + Maltose (R02112, EC 3.2.1.1). Catalysed by maltose alpha-D-glucosyltransferase / alpha-amylase: treS (X996_2802).
Maltodextrin <=> Maltose. Maltodextrin + H2O <=> Maltose (R11262, EC 3.2.1.1). Catalysed by maltose alpha-D-glucosyltransferase / alpha-amylase: treS.
Maltose <=> alpha,alpha-Trehalose (R01557, EC 5.4.99.16). Catalysed by maltose alpha-D-glucosyltransferase / alpha-amylase: treS.
Maltose <=> D-Glucose. Amylose + n D-Glucose <=> n Maltose (R05196, EC 2.4.1.25). Catalysed by 4-alpha-glucanotransferase: malQ.
7,8-Dihydrobiopterin <=> Biopterin. 7,8-Dihydrobiopterin + NADP+ <=> Biopterin + NADPH + H+ (R12644, EC 1.5.1.33). Catalysed by pteridine reductase: X996_5102.
Tetrahydrobiopterin <=> Biopterin. Tetrahydrobiopterin + 2 NADP+ <=> Biopterin + 2 NADPH + 2 H+ (R01812, EC 1.5.1.33). Catalysed by pteridine reductase: X996_5102.
Tetrahydrobiopterin <=> 4a-Hydroxytetrahydrobiopterin. L-Phenylalanine + Tetrahydrobiopterin + Oxygen <=> L-Tyrosine + 4a-Hydroxytetrahydrobiopterin (R07211, EC 1.14.16.1). Catalysed by phenylalanine-4-hydroxylase: phhA.
4a-Hydroxytetrahydrobiopterin <=> Dihydrobiopterin. 4a-Hydroxytetrahydrobiopterin <=> Dihydrobiopterin + H2O (R04734, EC 4.2.1.96). Catalysed by 4a-hydroxytetrahydrobiopterin dehydratase: pcbd1 (X996_685).
Tetrahydrobiopterin <=> 7,8-Dihydrobiopterin. Tetrahydrobiopterin + NADP+ <=> 7,8-Dihydrobiopterin + NADPH + H+ (R11765, EC 1.5.1.3, 1.5.1.33). Catalysed by dihydrofolate reductase: X996_1680; pteridine reductase: X996_5102.
O-Acetyl-L-serine <=> S-Sulfo-L-cysteine. O-Acetyl-L-serine + Thiosulfate <=> S-Sulfo-L-cysteine + Acetate (R03132, EC 2.5.1.144). Catalysed by S-sulfo-L-cysteine synthase (O-acetyl-L-serine-dependent): cysM (X996_1649).
Naringenin <=> Naringenin 7-O-beta-D-glucoside. Naringenin 7-O-beta-D-glucoside + H2O <=> Naringenin + beta-D-Glucose (R13081, EC 3.2.1.21). Catalysed by beta-glucosidase: X996_5979.
(S)-4-Hydroxymandelonitrile <=> Dhurrin. Dhurrin + H2O <=> (S)-4-Hydroxymandelonitrile + beta-D-Glucose (R10035, EC 3.2.1.21). Catalysed by beta-glucosidase: X996_5979.
Sphinganine 1-phosphate <=> Ethanolamine phosphate. Sphinganine 1-phosphate <=> Ethanolamine phosphate + Hexadecanal (R02464, EC 4.1.2.27). Catalysed by sphinganine-1-phosphate aldolase: X996_5501, X996_5505.
Reduced FMN <=> FMN. Reduced FMN + NADP+ <=> FMN + NADPH + H+ (R05706, EC 1.5.1.38). Catalysed by FMN reductase: X996_3635.
Reduced FMN <=> Dimethylbenzimidazole. Reduced FMN + Oxygen <=> Dimethylbenzimidazole + D-Erythrose 4-phosphate + H2O (R09083, EC 1.13.11.79). Catalysed by 5,6-dimethylbenzimidazole synthase: bluB (X996_1424).
Reduced FMN <=> Prenylated FMNH2. Dimethylallyl phosphate + Reduced FMN <=> Prenylated FMNH2 + Orthophosphate (R11225, EC 2.5.1.129). Catalysed by flavin prenyltransferase: X996_1049.
2-Hydroxyhepta-2,4-dienedioate <=> 2,4-Dihydroxyhept-2-enedioate. 2-Hydroxyhepta-2,4-dienedioate + H2O <=> 2,4-Dihydroxyhept-2-enedioate (R06897, EC 4.2.1.-). Catalysed by 2-oxo-hept-3-ene-1,7-dioate hydratase: hpaH (X996_3880).
2-Oxohept-3-enedioate <=> 2,4-Dihydroxyhept-2-enedioate. 2-Oxohept-3-enedioate + H2O <=> 2,4-Dihydroxyhept-2-enedioate (R04132, EC 4.2.1.-). Catalysed by 2-oxo-hept-3-ene-1,7-dioate hydratase: hpaH.
L-Ribulose 5-phosphate <=> L-Ribulose. ATP + L-Ribulose <=> ADP + L-Ribulose 5-phosphate (R02439, EC 2.7.1.16). Catalysed by ribulokinase: X996_2505.
Formaldehyde <=> Formate. Formaldehyde + NAD+ + H2O <=> Formate + NADH + H+ (R00604, EC 1.2.1.46). Catalysed by glutathione-independent formaldehyde dehydrogenase: fdhA (X996_3724).
S-(Hydroxymethyl)glutathione <=> S-Formylglutathione. S-(Hydroxymethyl)glutathione + NAD+ <=> S-Formylglutathione + NADH + H+ (R06983, EC 1.1.1.284). Catalysed by S-(hydroxymethyl)glutathione dehydrogenase / alcohol dehydrogenase: X996_3382.
S-Formylglutathione <=> Formate. S-Formylglutathione + H2O <=> Formate + Glutathione (R00527, EC 3.1.2.12). Catalysed by S-formylglutathione hydrolase: fghA (X996_3381).
Molybdoenzyme molybdenum cofactor <=> Guanylyl molybdenum cofactor. Molybdoenzyme molybdenum cofactor + GTP <=> Guanylyl molybdenum cofactor + Diphosphate (R11581, EC 2.7.7.77). Catalysed by molybdenum cofactor guanylyltransferase: mobA (X996_1707).
Molybdoenzyme molybdenum cofactor <=> Cytidylyl molybdenum cofactor. Molybdoenzyme molybdenum cofactor + CTP <=> Cytidylyl molybdenum cofactor + Diphosphate (R11582, EC 2.7.7.76). Catalysed by molybdenum cofactor cytidylyltransferase: X996_4418.
Dopamine <=> 3-Methoxytyramine. S-Adenosyl-L-methionine + Dopamine <=> S-Adenosyl-L-homocysteine + 3-Methoxytyramine (R04301, EC 2.1.1.6). Catalysed by catechol O-methyltransferase: X996_4505.
Homovanillate <=> 3,4-Dihydroxyphenylacetate. S-Adenosyl-L-methionine + 3,4-Dihydroxyphenylacetate <=> S-Adenosyl-L-homocysteine + Homovanillate (R03304, EC 2.1.1.6). Catalysed by catechol O-methyltransferase: X996_4505.
5-Oxoproline <=> L-Glutamate. ATP + 5-Oxoproline + 2 H2O <=> ADP + Orthophosphate + L-Glutamate (R00251, EC 3.5.2.9). Catalysed by 5-oxoprolinase (ATP-hydrolysing) subunit A: X996_453, X996_4932; 5-oxoprolinase (ATP-hydrolysing) subunit B: X996_451; 5-oxoprolinase (ATP-hydrolysing) subunit C: X996_452.
Propanoate <=> Propanoyl-CoA. ATP + Propanoate + CoA <=> AMP + Diphosphate + Propanoyl-CoA (R00925, EC 6.2.1.1). Catalysed by acetyl-CoA synthetase: X996_2822, X996_3798, acs.
Propanoate <=> Propanoyl phosphate. ATP + Propanoate <=> ADP + Propanoyl phosphate (R01353, EC 2.7.2.1). Catalysed by acetate kinase: ackA.
D-Tagatose 6-phosphate <=> D-Tagatose 1,6-bisphosphate. D-Tagatose 6-phosphate + ATP <=> D-Tagatose 1,6-bisphosphate + ADP (R03236, EC 2.7.1.11). Catalysed by 6-phosphofructokinase 2: X996_5576.
D-Tagatose 1,6-bisphosphate <=> D-Glyceraldehyde 3-phosphate. D-Tagatose 1,6-bisphosphate <=> Glycerone phosphate + D-Glyceraldehyde 3-phosphate (R01069, EC 4.1.2.40). Catalysed by D-tagatose-1,6-bisphosphate aldolase subunit GatZ/KbaZ: X996_3374.
D-Tagatose 6-phosphate <=> D-Tagatose 1,6-bisphosphate. CTP + D-Tagatose 6-phosphate <=> CDP + D-Tagatose 1,6-bisphosphate (R03237, EC 2.7.1.11). Catalysed by 6-phosphofructokinase 2: X996_5576.
D-Tagatose 6-phosphate <=> D-Tagatose 1,6-bisphosphate. UTP + D-Tagatose 6-phosphate <=> UDP + D-Tagatose 1,6-bisphosphate (R03238, EC 2.7.1.11). Catalysed by 6-phosphofructokinase 2: X996_5576.
D-Tagatose 6-phosphate <=> D-Tagatose 1,6-bisphosphate. ITP + D-Tagatose 6-phosphate <=> IDP + D-Tagatose 1,6-bisphosphate (R03239, EC 2.7.1.11). Catalysed by 6-phosphofructokinase 2: X996_5576.
myo-Inositol 4-phosphate <=> myo-Inositol. myo-Inositol 4-phosphate + H2O <=> myo-Inositol + Orthophosphate (R01186, EC 3.1.3.25). Catalysed by myo-inositol-1(or 4)-monophosphatase: X996_1916.
Glycerone <=> Glycerone phosphate. Phosphoenolpyruvate + Glycerone <=> Pyruvate + Glycerone phosphate (R01012, EC 2.7.1.121). Catalysed by phosphoenolpyruvate---glycerone phosphotransferase subunit DhaK: X996_4864; phosphoenolpyruvate---glycerone phosphotransferase subunit DhaL: dhaL (X996_4863).
N-Carbamoylputrescine <=> Putrescine. N-Carbamoylputrescine + H2O <=> Putrescine + CO2 + Ammonia (R01152, EC 3.5.1.53). Catalysed by N-carbamoylputrescine amidase: aguB (X996_562).
4-Aminobutyraldehyde <=> 4-Aminobutanoate. 4-Aminobutyraldehyde + NADP+ + H2O <=> 4-Aminobutanoate + NADPH + H+ (R01986, EC 1.2.1.3). Catalysed by aldehyde dehydrogenase (NAD+): X996_2257, X996_3181.
4-Aminobutyraldehyde <=> 4-Aminobutanoate. 4-Aminobutyraldehyde + NAD+ + H2O <=> 4-Aminobutanoate + NADH + H+ (R02549, EC 1.2.1.19, 1.2.1.3). Catalysed by aldehyde dehydrogenase (NAD+): X996_2257, X996_3181; aminobutyraldehyde dehydrogenase: prr.
Putrescine <=> N-Acetylputrescine. Acetyl-CoA + Putrescine <=> CoA + N-Acetylputrescine (R01154, EC 2.3.1.57). Catalysed by diamine N-acetyltransferase: speG (X996_576).
Putrescine <=> 4-Aminobutyraldehyde. Putrescine + Pyruvate <=> 4-Aminobutyraldehyde + L-Alanine (R08714, EC 2.6.1.113). Catalysed by putrescine---pyruvate transaminase: X996_1830, X996_4632.
Carboxyspermidine <=> Spermidine. Carboxyspermidine <=> Spermidine + CO2 (R09081, EC 4.1.1.96). Catalysed by carboxynorspermidine decarboxylase: X996_3609.
5-Hydroxy-N-formylkynurenine <=> 5-Hydroxykynurenine. 5-Hydroxy-N-formylkynurenine + H2O <=> 5-Hydroxykynurenine + Formate (R04911, EC 3.5.1.9). Catalysed by arylformamidase: X996_2780; arylformamidase: kynB.
L-Adrenaline <=> L-Metanephrine. S-Adenosyl-L-methionine + L-Adrenaline <=> S-Adenosyl-L-homocysteine + L-Metanephrine (R02920, EC 2.1.1.6). Catalysed by catechol O-methyltransferase: X996_4505.
3,4-Dihydroxymandelaldehyde <=> 3,4-Dihydroxyphenylethyleneglycol. 3,4-Dihydroxyphenylethyleneglycol + NAD+ <=> 3,4-Dihydroxymandelaldehyde + NADH + H+ (R04880, EC 1.1.1.1). Catalysed by S-(hydroxymethyl)glutathione dehydrogenase / alcohol dehydrogenase: X996_3382; alcohol dehydrogenase, propanol-preferring: X996_5589, X996_5615; alcohol dehydrogenase: X996_2329.
3,4-Dihydroxyphenylethyleneglycol <=> 3-Methoxy-4-hydroxyphenylethyleneglycol. S-Adenosyl-L-methionine + 3,4-Dihydroxyphenylethyleneglycol <=> S-Adenosyl-L-homocysteine + 3-Methoxy-4-hydroxyphenylethyleneglycol (R04881, EC 2.1.1.6). Catalysed by catechol O-methyltransferase: X996_4505.
3,4-Dihydroxymandelate <=> 3-Methoxy-4-hydroxymandelate. S-Adenosyl-L-methionine + 3,4-Dihydroxymandelate <=> S-Adenosyl-L-homocysteine + 3-Methoxy-4-hydroxymandelate (R04887, EC 2.1.1.6). Catalysed by catechol O-methyltransferase: X996_4505.
L-Noradrenaline <=> L-Normetanephrine. S-Adenosyl-L-methionine + L-Noradrenaline <=> S-Adenosyl-L-homocysteine + L-Normetanephrine (R02534, EC 2.1.1.6). Catalysed by catechol O-methyltransferase: X996_4505.
Creatinine <=> N-Methylhydantoin. Creatinine + H2O <=> N-Methylhydantoin + Ammonia (R02922, EC 3.5.4.21). Catalysed by cytosine/creatinine deaminase: X996_3992.
L-Glutamate 5-semialdehyde <=> L-Glutamate. L-Glutamate 5-semialdehyde + NAD+ + H2O <=> L-Glutamate + NADH + H+ (R00245, EC 1.2.1.88). Catalysed by RHH-type transcriptional regulator, proline utilization regulon repressor / proline dehydrogenase / delta 1-pyrroline-5-carboxylate dehydrogenase: X996_722.
Parapyruvate <=> Pyruvate. Parapyruvate <=> 2 Pyruvate (R00008, EC 4.1.3.17). Catalysed by 4-hydroxy-4-methyl-2-oxoglutarate aldolase: X996_5725.
Galactitol <=> D-Tagatose. Galactitol + NAD+ <=> D-Tagatose + NADH + H+ (R02928, EC 1.1.1.16). Catalysed by galactitol 2-dehydrogenase / sorbitol dehydrogenase: polS (X996_3376).
D-Galactose <=> D-Galactonate. D-Galactose + Oxygen + H2O <=> D-Galactonate + Hydrogen peroxide (R01098, EC 1.1.3.9). Catalysed by galactose oxidase: X996_2781.
Raffinose <=> Sucrose. Raffinose + H2O <=> D-Galactose + Sucrose (R01103, EC 3.2.1.22). Catalysed by alpha-galactosidase: X996_5441.
Melibiose <=> D-Glucose. Melibiose + H2O <=> D-Galactose + D-Glucose (R01101, EC 3.2.1.22). Catalysed by alpha-galactosidase: X996_5441.
D-Gal alpha 1->6D-Gal alpha 1->6D-Glucose <=> D-Galactose. D-Gal alpha 1->6D-Gal alpha 1->6D-Glucose + H2O <=> D-Galactose + Melibiose (R05549, EC 3.2.1.22). Catalysed by alpha-galactosidase: X996_5441.
Raffinose <=> Stachyose. Stachyose + H2O <=> Raffinose + D-Galactose (R03634, EC 3.2.1.22). Catalysed by alpha-galactosidase: X996_5441.
sn-Glycerol 3-phosphate <=> Glycerone phosphate. sn-Glycerol 3-phosphate + NAD+ <=> Glycerone phosphate + NADH + H+ (R00842, EC 1.1.1.94). Catalysed by glycerol-3-phosphate dehydrogenase (NAD(P)+): X996_231.
sn-Glycerol 3-phosphate <=> Glycerone phosphate. sn-Glycerol 3-phosphate + NADP+ <=> Glycerone phosphate + NADPH + H+ (R00844, EC 1.1.1.94). Catalysed by glycerol-3-phosphate dehydrogenase (NAD(P)+): X996_231.
sn-Glycerol 3-phosphate <=> Glycerol. ATP + Glycerol <=> ADP + sn-Glycerol 3-phosphate (R00847, EC 2.7.1.30). Catalysed by glycerol kinase: glpK (X996_13).
sn-Glycerol 3-phosphate <=> Glycerone phosphate. sn-Glycerol 3-phosphate + FAD <=> Glycerone phosphate + FADH2 (R00848, EC 1.1.5.3). Catalysed by glycerol-3-phosphate dehydrogenase: X996_12.
sn-Glycerol 3-phosphate <=> 1-Acyl-sn-glycerol 3-phosphate. Acyl phosphate + sn-Glycerol 3-phosphate <=> 1-Acyl-sn-glycerol 3-phosphate + Orthophosphate (R12241, EC 2.3.1.275). Catalysed by acyl phosphate:glycerol-3-phosphate acyltransferase: plsY (X996_3336).
1,2-Diacyl-sn-glycerol <=> Phosphatidate. ATP + 1,2-Diacyl-sn-glycerol <=> ADP + Phosphatidate (R02240, EC 2.7.1.107). Catalysed by diacylglycerol kinase (ATP): X996_3028.
N-Acetyl-D-glucosamine 6-phosphate <=> D-Glucosamine 6-phosphate. N-Acetyl-D-glucosamine 6-phosphate + H2O <=> D-Glucosamine 6-phosphate + Acetate (R02059, EC 3.5.1.25). Catalysed by N-acetylglucosamine-6-phosphate deacetylase: nagA (X996_181).
1-Aminocyclopropane-1-carboxylate <=> 2-Oxobutanoate. 1-Aminocyclopropane-1-carboxylate + H2O <=> 2-Oxobutanoate + Ammonia (R00997, EC 3.5.99.7). Catalysed by 1-aminocyclopropane-1-carboxylate deaminase: X996_4536.
Lactosylceramide <=> Globotriaosylceramide. H2O + Globotriaosylceramide <=> D-Galactose + Lactosylceramide (R05961, EC 3.2.1.22). Catalysed by alpha-galactosidase: X996_5441.
Globotriaosylceramide <=> Globoside. H2O + Globoside <=> N-Acetyl-D-galactosamine + Globotriaosylceramide (R05963, EC 3.2.1.52). Catalysed by hexosaminidase: chb.
GM3 <=> GM2. GM2 + H2O <=> GM3 + N-Acetyl-D-galactosamine (R06004, EC 3.2.1.52). Catalysed by hexosaminidase: chb.
4-Deoxy-L-threo-hex-4-enopyranuronate <=> 5-Dehydro-4-deoxy-D-glucuronate (R13196, EC 4.2.99.25). Catalysed by unsaturated pyranuronate lyase: X996_5730.
Ethanolamine <=> Acetaldehyde. Ethanolamine <=> Acetaldehyde + Ammonia (R00749, EC 4.3.1.7). Catalysed by ethanolamine ammonia-lyase large subunit: X996_738; ethanolamine ammonia-lyase small subunit: X996_739.
CDP-diacylglycerol <=> Phosphatidylglycerophosphate. CDP-diacylglycerol + sn-Glycerol 3-phosphate <=> CMP + Phosphatidylglycerophosphate (R01801, EC 2.7.8.5). Catalysed by CDP-diacylglycerol---glycerol-3-phosphate 3-phosphatidyltransferase: pgsA (X996_1742).
Phosphatidylglycerophosphate <=> Phosphatidylglycerol. Phosphatidylglycerophosphate + H2O <=> Phosphatidylglycerol + Orthophosphate (R02029, EC 3.1.3.27). Catalysed by phosphatidylglycerophosphatase A: X996_1194.
Cardiolipin <=> Phosphatidylglycerol. 2 Phosphatidylglycerol <=> Cardiolipin + Glycerol (R07390, EC 2.7.8.-). Catalysed by cardiolipin synthase A/B: cls (X996_1997), X996_54.
Cardiolipin <=> Phosphatidylglycerol. Phosphatidylglycerol + Phosphatidylethanolamine <=> Cardiolipin + Ethanolamine (R11062, EC 2.7.8.-). Catalysed by cardiolipin synthase C: X996_5650.
D-Glucose 6-phosphate <=> D-Glucose. ATP + D-Glucose <=> ADP + D-Glucose 6-phosphate (R00299, EC 2.7.1.2). Catalysed by glucokinase: glk.
D-Glucose 6-phosphate <=> D-Fructose 6-phosphate (R00771, EC 5.3.1.9). Catalysed by glucose-6-phosphate isomerase: X996_2117.
D-Ornithine <=> 5-Amino-2-oxopentanoic acid. D-Ornithine + 2-Oxo acid <=> 5-Amino-2-oxopentanoic acid + D-Amino acid (R02459, EC 2.6.1.21). Catalysed by D-alanine transaminase: X996_269.
Lactosylceramide sulfate <=> Gangliotriaosylceramide-II3 sulfate. Gangliotriaosylceramide-II3 sulfate + H2O <=> Lactosylceramide sulfate + N-Acetyl-D-galactosamine (R12963, EC 3.2.1.52). Catalysed by hexosaminidase: chb.
Glutathione <=> Cys-Gly. Glutathione + H2O <=> Cys-Gly + L-Glutamate (R00494, EC 3.4.19.13). Catalysed by gamma-glutamyltranspeptidase / glutathione hydrolase: ggt (X996_262), ggt (X996_4496), X996_8.
Cys-Gly <=> Glycine + L-Cysteine. Cys-Gly + H2O <=> L-Cysteine + Glycine (R00899, EC 3.4.11.1, 3.4.11.2). Catalysed by leucyl aminopeptidase: X996_3235; aminopeptidase N: X996_1036, pepN (X996_1612).
Glutathione <=> (5-L-Glutamyl)-L-amino acid. Glutathione + L-Amino acid <=> Cys-Gly + (5-L-Glutamyl)-L-amino acid (R01262, EC 2.3.2.2). Catalysed by gamma-glutamyltranspeptidase / glutathione hydrolase: ggt, X996_8.
Glutathione <=> R-S-Glutathione. RX + Glutathione <=> Halide + R-S-Glutathione (R03522, EC 2.5.1.18). Catalysed by glutathione S-transferase: X996_1264, X996_2979, X996_3690, X996_3822, X996_446, X996_5128, X996_5478, X996_5567.
R-S-Glutathione <=> R-S-Cysteinylglycine. R-S-Glutathione + H2O <=> R-S-Cysteinylglycine + L-Glutamate (R03916, EC 2.3.2.2). Catalysed by gamma-glutamyltranspeptidase / glutathione hydrolase: ggt, X996_8.
R-S-Cysteinylglycine <=> S-Substituted L-cysteine. R-S-Cysteinylglycine + H2O <=> S-Substituted L-cysteine + Glycine (R04951, EC 3.4.11.1, 3.4.11.2). Catalysed by leucyl aminopeptidase: X996_3235; aminopeptidase N: X996_1036, pepN.
Glutathione disulfide <=> Glutathione. 2 Glutathione + NADP+ <=> Glutathione disulfide + NADPH + H+ (R00115, EC 1.8.1.7). Catalysed by glutathione reductase (NADPH): gor (X996_410).
Glutathione <=> 5-Oxoproline + Cys-Gly. Glutathione <=> Cys-Gly + 5-Oxoproline (R11861, EC 4.3.2.7). Catalysed by glutathione-specific gamma-glutamylcyclotransferase: X996_29.
Glutathione disulfide <=> Glutathione. Hydrogen peroxide + 2 Glutathione <=> Glutathione disulfide + 2 H2O (R00274, EC 1.11.1.9). Catalysed by glutathione peroxidase: X996_1996.
Glutathione disulfide <=> Glutathione. 2 Glutathione + ROOH <=> Glutathione disulfide + H2O + ROH (R12578, EC 1.11.1.27). Catalysed by glutaredoxin/glutathione-dependent peroxiredoxin: X996_1115.
L-Fuculose 1-phosphate <=> Glycerone phosphate. L-Fuculose 1-phosphate <=> Glycerone phosphate + (S)-Lactaldehyde (R02262, EC 4.1.2.17). Catalysed by L-fuculose-phosphate aldolase: X996_3260.
L-Fucose <=> L-Fucono-1,5-lactone. L-Fucose + NAD+ <=> L-Fucono-1,5-lactone + NADH + H+ (R08926, EC 1.1.1.122). Catalysed by D-threo-aldose 1-dehydrogenase: pld1.
L-Fucono-1,5-lactone <=> L-Fuconate. L-Fucono-1,5-lactone + H2O <=> L-Fuconate (R10689, EC 3.1.1.120). Catalysed by L-fucono-1,5-lactonase: X996_3971, X996_4020.
Nitroalkane <=> Nitrite. Ethylnitronate + Oxygen + Reduced FMN <=> Acetaldehyde + Nitrite + FMN + H2O (R00025, EC 1.13.12.16). Catalysed by nitronate monooxygenase: X996_1802, X996_2258, X996_378, X996_829.
Peptide <=> L-Proline. Peptide + H2O <=> L-Proline + Peptide (R00135, EC 3.4.11.5). Catalysed by proline iminopeptidase: pip (X996_4928).
(R)-Malate <=> Pyruvate. (R)-Malate + NAD+ <=> Pyruvate + CO2 + NADH + H+ (R00215, EC 1.1.1.83). Catalysed by tartrate dehydrogenase/decarboxylase / D-malate dehydrogenase: X996_5131.
4-Carboxy-4-hydroxy-2-oxoadipate <=> Oxaloacetate. 4-Carboxy-4-hydroxy-2-oxoadipate <=> Oxaloacetate + Pyruvate (R00350, EC 4.1.3.17). Catalysed by 4-hydroxy-4-methyl-2-oxoglutarate aldolase: X996_5725.
4-Hydroxy-2-oxoglutarate <=> Glyoxylate. 4-Hydroxy-2-oxoglutarate <=> Pyruvate + Glyoxylate (R00470, EC 4.1.3.42). Catalysed by 2-dehydro-3-deoxyphosphogluconate aldolase / (4S)-4-hydroxy-2-oxoglutarate aldolase: eda.
L-Asparagine <=> L-Aspartate. L-Asparagine + H2O <=> L-Aspartate + Ammonia (R00485, EC 3.5.1.1). Catalysed by L-asparaginase: ansA (X996_2153), ansA (X996_5458); L-asparaginase / beta-aspartyl-peptidase: iaaA (X996_4519).
L-Asparagine <=> L-Aspartate. ATP + L-Aspartate + L-Glutamine + H2O <=> AMP + Diphosphate + L-Asparagine + L-Glutamate (R00578, EC 6.3.5.4). Catalysed by asparagine synthase (glutamine-hydrolysing): asnB (X996_18), asnB (X996_3859), asnB (X996_4967).
ITP <=> IMP. ITP + H2O <=> IMP + Diphosphate (R00720, EC 3.6.1.66). Catalysed by XTP/dITP diphosphohydrolase: rdgB.
ITP <=> IDP. ATP + IDP <=> ADP + ITP (R00722, EC 2.7.4.6). Catalysed by nucleoside-diphosphate kinase: X996_2216.
Ethanol <=> Acetaldehyde. Ethanol + NADP+ <=> Acetaldehyde + NADPH + H+ (R00746, EC 1.1.1.2). Catalysed by alcohol dehydrogenase (NADP+): X996_520.
Ethanol <=> Acetaldehyde. Ethanol + NAD+ <=> Acetaldehyde + NADH + H+ (R00754, EC 1.1.1.1). Catalysed by S-(hydroxymethyl)glutathione dehydrogenase / alcohol dehydrogenase: X996_3382; alcohol dehydrogenase, propanol-preferring: X996_5589, X996_5615; alcohol dehydrogenase: X996_2329.
Mannitol <=> D-Fructose. Mannitol + NAD+ <=> D-Fructose + NADH + H+ (R00868, EC 1.1.1.11). Catalysed by D-arabinitol 4-dehydrogenase: X996_3362.
D-Sorbitol <=> D-Fructose. D-Sorbitol + NAD+ <=> D-Fructose + NADH + H+ (R00875, EC 1.1.1.-). Catalysed by galactitol 2-dehydrogenase / sorbitol dehydrogenase: polS.
D-Ribose <=> D-Ribose 5-phosphate. ATP + D-Ribose <=> ADP + D-Ribose 5-phosphate (R01051, EC 2.7.1.15). Catalysed by ribokinase: rbsK (X996_2549), rbsK (X996_4090).
ADP-ribose <=> D-Ribose 5-phosphate. ADP-ribose + H2O <=> AMP + D-Ribose 5-phosphate (R01054, EC 3.6.1.13, 3.6.1.-). Catalysed by ADP-ribose diphosphatase: X996_2990.
Butanal <=> Butanoyl-CoA. Butanal + CoA + NAD+ <=> Butanoyl-CoA + NADH + H+ (R01172, EC 1.2.1.10). Catalysed by acetaldehyde dehydrogenase: X996_5728.
O-Acetyl-L-homoserine <=> L-Homocysteine. O-Acetyl-L-homoserine + Hydrogen sulfide <=> L-Homocysteine + Acetate (R01287, EC 2.5.1.49). Catalysed by O-acetylhomoserine (thiol)-lyase: X996_4940.
Acyl-[acyl-carrier protein] <=> trans-2,3-Dehydroacyl-[acyl-carrier protein]. Acyl-[acyl-carrier protein] + NADP+ <=> trans-2,3-Dehydroacyl-[acyl-carrier protein] + NADPH + H+ (R01404, EC 1.3.1.10). Catalysed by enoyl-[acyl-carrier protein] reductase I: fabI, X996_3907.
5-Methylcytosine <=> Thymine. 5-Methylcytosine + H2O <=> Thymine + Ammonia (R01411, EC 3.5.4.1). Catalysed by cytosine/creatinine deaminase: X996_3992.
D-Xylose <=> D-Xylonolactone. D-Xylose + NAD+ <=> D-Xylonolactone + NADH + H+ (R01429, EC 1.1.1.175). Catalysed by D-xylose 1-dehydrogenase: X996_1190.
Cob(I)alamin <=> Cobamide coenzyme. ATP + Cob(I)alamin <=> Triphosphate + Cobamide coenzyme (R01492, EC 2.5.1.17). Catalysed by cob(I)alamin adenosyltransferase: X996_1317; cob(I)alamin adenosyltransferase: cobO.
Deoxycytidine <=> dCMP. dCMP + H2O <=> Deoxycytidine + Orthophosphate (R01664, EC 3.1.3.5). Catalysed by 5'/3'-nucleotidase: surE.
Pyridoxal <=> Pyridoxamine. Pyridoxamine + H2O + Oxygen <=> Pyridoxal + Ammonia + Hydrogen peroxide (R01710, EC 1.4.3.5). Catalysed by pyridoxamine 5'-phosphate oxidase: pdxH.
Pyridoxal <=> Pyridoxine. Pyridoxine + Oxygen <=> Pyridoxal + Hydrogen peroxide (R01711, EC 1.4.3.5). Catalysed by pyridoxamine 5'-phosphate oxidase: pdxH.
(R)-S-Lactoylglutathione <=> (R)-Lactate. (R)-S-Lactoylglutathione + H2O <=> Glutathione + (R)-Lactate (R01736, EC 3.1.2.6). Catalysed by hydroxyacylglutathione hydrolase: gloB (X996_2860), X996_837.
2-Keto-D-gluconic acid <=> D-Gluconic acid. D-Gluconic acid + NADP+ <=> 2-Keto-D-gluconic acid + NADPH + H+ (R01739, EC 1.1.1.215). Catalysed by glyoxylate/hydroxypyruvate/2-ketogluconate reductase: X996_1702, ghrB.
O-Acetyl-L-homoserine <=> L-Homoserine. Acetyl-CoA + L-Homoserine <=> CoA + O-Acetyl-L-homoserine (R01776, EC 2.3.1.31). Catalysed by homoserine O-acetyltransferase/O-succinyltransferase: metX.
Quinate <=> 3-Dehydroquinate. Quinate + NAD+ <=> 3-Dehydroquinate + NADH + H+ (R01872, EC 1.1.1.24). Catalysed by quinate/shikimate dehydrogenase (NAD+): X996_4775.
D-Glucosamine <=> D-Glucosamine 6-phosphate. ATP + D-Glucosamine <=> ADP + D-Glucosamine 6-phosphate (R01961, EC 2.7.1.8). Catalysed by glucosamine kinase: X996_798.
O-Acetyl-L-homoserine <=> L-Homocysteine. O-Acetyl-L-homoserine + Thiosulfate + Thioredoxin + H+ <=> L-Homocysteine + Sulfite + Thioredoxin disulfide + Acetate (R02026). Catalysed by O-acetylhomoserine (thiol)-lyase: X996_4940.
Imidazole-4-acetaldehyde <=> Imidazole-4-acetate. Imidazole-4-acetaldehyde + NAD+ + H2O <=> Imidazole-4-acetate + NADH + H+ (R04065, EC 1.2.1.3). Catalysed by aldehyde dehydrogenase (NAD+): X996_2257, X996_3181.
Nicotinamide-beta-riboside <=> Nicotinamide D-ribonucleotide. Nicotinamide D-ribonucleotide + H2O <=> Nicotinamide-beta-riboside + Orthophosphate (R02323, EC 3.1.3.5). Catalysed by 5'/3'-nucleotidase: surE.
Nicotinamide D-ribonucleotide <=> NAD+. ATP + Nicotinamide D-ribonucleotide <=> Diphosphate + NAD+ (R00137, EC 2.7.7.18). Catalysed by nicotinate-nucleotide adenylyltransferase: X996_3056.
